Ubiquinone and other terpenoid-quinone biosynthesis in Ligilactobacillus ruminis DSM 20403 = NBRC 102161
Subsystem of Lactobacillus ruminis DSM 20403 = NBRC 102161 (Tjmoutinho/Lactobacillus), a genome-scale metabolic model of Ligilactobacillus ruminis DSM 20403 = NBRC 102161. It holds 7 reactions and 4 genes.
The model file names no subsystems; reactions are grouped by the subsystem or pathway that their identifiers have in BiGG, VMH, KEGG or MetaCyc, so a group may be only a fragment of its pathway.

1. L-Tyrosine:2-oxoglutarate aminotransferase, EC 2.6.1.1, 2.6.1.5, 2.6.1.57
   2-Oxoglutarate + L-Tyrosine <-> L-Glutamate + p-hydroxyphenylpyruvate  (cytosol)
   Genes: (1423798_._5_._peg_._1290 or 1423798_._5_._peg_._1808) or 1423798_._5_._peg_._1317 or 1423798_._5_._peg_._2017

2. rxn03397_c, EC 2.1.1.201
   S-Adenosyl-L-methionine + 2-Octaprenyl-6-methoxy-1,4-benzoquinone -> S-Adenosyl-homocysteine + H+ + 2-Octaprenyl-3-methyl-6-methoxy-1,4-benzoquinone  (cytosol)

3. 2-Octaprenyl-3-methyl-6-methoxy-1,4-benzoquinone ,NADPH2:oxygen oxidoreductase, EC 1.14.13.-
   NADPH + O2 + H+ + 2-Octaprenyl-3-methyl-6-methoxy-1,4-benzoquinone -> H2O + NADP + 2-Octaprenyl-3-methyl-5-hydroxy-6-methoxy-1,4-benzoquinone  (cytosol)

4. 3-demethylubiquinone-9 3-o-methyltransferase, EC 2.1.1.64
   S-Adenosyl-L-methionine + 2-Octaprenyl-3-methyl-5-hydroxy-6-methoxy-1,4-benzoquinone -> S-Adenosyl-homocysteine + H+ + Ubiquinone-8  (cytosol)

5. S-adenosyl-L-methionine:3-(all-trans-octaprenyl)benzene-1,2-diol 2-O-methyltransferase, EC 2.1.1.222
   S-Adenosyl-L-methionine + 2-Octaprenyl-6-hydroxyphenol -> S-Adenosyl-homocysteine + H+ + 2-Octaprenyl-6-methoxyphenol  (cytosol)

6. all-trans-octaprenyl-diphosphate:4-hydroxybenzoate 3-octaprenyltransferase, EC 2.5.1.-, 2.5.1.39
   4-Hydroxybenzoate + Farnesylfarnesylgeraniol -> PPi + H+ + 3-Octaprenyl-4-hydroxybenzoate  (cytosol)

7. 3-octaprenyl-4-hydroxybenzoate carboxy-lyase, EC 4.1.1.-
   H+ + 3-Octaprenyl-4-hydroxybenzoate -> CO2 + 2-Octaprenylphenol  (cytosol)

Genes: 1423798_._5_._peg_._1290, 1423798_._5_._peg_._1808, 1423798_._5_._peg_._1317, 1423798_._5_._peg_._2017